Path2Models BMID000000142495: Galactose metabolism
Organism: Bartonella australis (strain Aust/NH1)
1 reaction and 1 gene.
The model assigns no subsystems; reactions are grouped by the KEGG pathway of their KEGG reaction, so a group may be only a fragment of its pathway. Arrows are two-way because the pipeline did not curate directions.

reaction | equation | compartment | EC | gene rule | PMID
alpha-D-Glucose 1-phosphate 1,6-phosphomutase | alpha-D-glucose 6-phosphate(2-) <-> alpha-D-glucose 1-phosphate(2-) | intracellular | 5.4.2.10, 5.4.2.2, 5.4.2.5, 5.4.2.6, 5.4.2.8 | BAnh1_10480 | -